One subsystem of AGORA2 Bacillus amyloliquefaciens LL3, a genome-scale metabolic model of Bacillus amyloliquefaciens LL3, version 2.01: 18 reactions and 19 genes.

1. ATP phosphoribosyltransferase, EC 2.4.2.17
   ATP + 5-Phospho-alpha-D-ribose 1-diphosphate -> Diphosphate + 1-(5-Phosphoribosyl)-ATP  (cytosol)
   Genes: LL3_RS17340 or (unknown gene and LL3_RS17345)
   MetaNetX MNXR68424

2. phosphoribosyl-ATP pyrophosphatase, EC 3.6.1.31
   Water + 1-(5-Phosphoribosyl)-ATP -> proton + Diphosphate + 1-(5-Phosphoribosyl)-AMP  (cytosol)
   Genes: LL3_RS17310 and LL3_RS17310
   MetaNetX MNXR4426

3. phosphoribosyl-AMP cyclohydrolase, EC 3.5.4.19
   Water + 1-(5-Phosphoribosyl)-AMP -> 1-(5-Phosphoribosyl)-5-[(5-phosphoribosylamino)methylideneamino]imidazole-4-carboxamide  (cytosol)
   Genes: LL3_RS17310 and LL3_RS17310
   MetaNetX MNXR4424

4. 1-(5-phosphoribosyl)-5-[(5-phosphoribosylamino)methylideneamino)imidazole-4-carboxamide isomerase, EC 5.3.1.16
   1-(5-Phosphoribosyl)-5-[(5-phosphoribosylamino)methylideneamino]imidazole-4-carboxamide <-> 5-[(5-phospho-1-deoxyribulos-1-ylamino)methylideneamino]-1-(5-phosphoribosyl)imidazole-4-carboxamide  (cytosol)
   Genes: LL3_RS17320
   MetaNetX MNXR4439

5. Imidazole-glycerol-3-phosphate synthase, EC 2.4.2.-
   L-glutamine + 5-[(5-phospho-1-deoxyribulos-1-ylamino)methylideneamino]-1-(5-phosphoribosyl)imidazole-4-carboxamide -> 5-Amino-1-(5-Phospho-D-ribosyl)imidazole-4-carboxamide + D-erythro-1-(Imidazol-4-yl)glycerol 3-phosphate + L-glutamate + proton  (cytosol)
   Genes: LL3_RS17315 and LL3_RS17325
   MetaNetX MNXR31741

6. imidazoleglycerol-phosphate dehydratase, EC 4.2.1.19
   D-erythro-1-(Imidazol-4-yl)glycerol 3-phosphate -> Water + 3-(Imidazol-4-yl)-2-oxopropyl phosphate  (cytosol)
   Genes: LL3_RS17330
   MetaNetX MNXR3090

7. Histidinol-phosphate aminotransferase (EC 2.6.1.9)
   2-Oxoglutarate + L-Histidinol phosphate <-> L-glutamate + 3-(Imidazol-4-yl)-2-oxopropyl phosphate  (cytosol)
   Genes: LL3_RS11675 and LL3_RS11675
   MetaNetX MNXR31722

8. Nforglu[c] amidohydrolase, EC 3.5.1.68
   Water + N-Formyl-L-glutamate <-> Formate + L-glutamate  (cytosol)
   Genes: LL3_RS13245
   MetaNetX MNXR31971

9. histidinol-phosphatase, EC 3.1.3.15
   Water + L-Histidinol phosphate -> L-Histidinol + hydrogenphosphate  (cytosol)
   Genes: LL3_RS14435
   MetaNetX MNXR2969

10. L-histidinol:NAD+ oxidoreductase
   L-Histidinol + Nicotinamide adenine dinucleotide <-> proton + L-Histidinal + Nicotinamide adenine dinucleotide - reduced  (cytosol)
   Genes: LL3_RS17335
   MetaNetX MNXR58251

11. L-histidinal:NAD+ oxidoreductase
   Water + L-Histidinal + Nicotinamide adenine dinucleotide -> 2 proton + L-histidine + Nicotinamide adenine dinucleotide - reduced  (cytosol)
   Genes: LL3_RS17335
   MetaNetX MNXR59227

12. Histidase, EC 4.3.1.3
   L-histidine -> Ammonium + Urocanate  (cytosol)
   Genes: LL3_RS19420
   MetaNetX MNXR83116

13. Urocanase, EC 4.2.1.49
   Water + Urocanate -> 4-Imidazolone-5-propanoate  (cytosol)
   Genes: LL3_RS19425
   KEGG R02914; MetaNetX MNXR105150

14. Imidazolonepropionase, EC 3.5.2.7
   4-Imidazolone-5-propanoate + Water -> N-Formimidoyl-L-glutamate + proton  (cytosol)
   Genes: LL3_RS19430
   Rhea 23663; KEGG R02288; MetaNetX MNXR100896

15. formimidoylglutamase, EC 3.5.3.8
   N-Formimidoyl-L-glutamate + Water + proton -> Formamide + L-glutamate  (cytosol)
   Genes: LL3_RS19435
   MetaNetX MNXR33152

16. Glutamate Formimidoyltransferase, EC 2.1.2.5, 4.3.1.4
   N-Formimidoyl-L-glutamate + proton + 5,6,7,8-Tetrahydrofolate -> 5-Formiminotetrahydrofolate + L-glutamate  (cytosol)
   Rhea 15100; KEGG R02287; MetaNetX MNXR100281

17. Imidazole Acetaldeyde Dehydrogenase, EC 1.2.1.3
   Water + imidazole-4-acetaldehyde + Nicotinamide adenine dinucleotide -> 2 proton + imidazol-4-ylacetate + Nicotinamide adenine dinucleotide - reduced  (cytosol)
   Genes: LL3_RS19620 or LL3_RS03680 or LL3_RS09960
   Rhea 31062; KEGG R04065; MetaNetX MNXR95745

18. iad[c] amidohydrolase, EC 3.5.1.4
   Water + Indole-3-acetamide -> indole-3-acetate + Ammonium  (cytosol)
   Genes: LL3_RS06975
   MetaNetX MNXR81679

Genes: LL3_RS17340, LL3_RS17345, LL3_RS19435, LL3_RS19420, LL3_RS17335, LL3_RS14435, LL3_RS11675, LL3_RS17315, LL3_RS17325, LL3_RS17330, LL3_RS19620, LL3_RS03680, LL3_RS09960, LL3_RS06975, LL3_RS19430, LL3_RS13245, LL3_RS17310, LL3_RS17320, LL3_RS19425

Subsystem: Histidine metabolism